A KEGG organism pathway
Organism: Umezawaea sp. Da 62-37 (Prokaryotes > Bacteria > Actinomycetota > Umezawaea)
Projected from a reference pathway through KEGG orthologs, so not all of it need apply to this organism.

Reaction sequence 1
1) Sulfate => Adenylyl sulfate. ATP + Sulfate <=> Diphosphate + Adenylyl sulfate (R00529, EC 2.7.7.4). Catalysed by sulfate adenylyltransferase subunit 1: RM788_34935; sulfate adenylyltransferase subunit 2: cysD (RM788_34940).
2) Adenylyl sulfate => 3'-Phosphoadenylyl sulfate. ATP + Adenylyl sulfate <=> ADP + 3'-Phosphoadenylyl sulfate (R00509, EC 2.7.1.25). Catalysed by adenylylsulfate kinase: cysC (RM788_43755).
3) 3'-Phosphoadenylyl sulfate => Sulfite. Thioredoxin + 3'-Phosphoadenylyl sulfate <=> Thioredoxin disulfide + Sulfite + Adenosine 3',5'-bisphosphate (R02021, EC 1.8.4.8). Catalysed by phosphoadenosine phosphosulfate reductase: RM788_34945.
4) Sulfite => Hydrogen sulfide. Hydrogen sulfide + 6 Oxidized ferredoxin + 3 H2O <=> Sulfite + 6 Reduced ferredoxin + 6 H+ (R00859, EC 1.8.7.1). Catalysed by sulfite reductase (ferredoxin): RM788_34955.

Further reactions
* Hydrogen sulfide => L-Cysteine. O-Acetyl-L-serine + Hydrogen sulfide <=> L-Cysteine + Acetate (R00897, EC 2.5.1.47). Catalysed by cysteine synthase: RM788_11570, RM788_22880.

Other genes on the map
* RM788_04020: hypothetical protein [K16937; EC 1.8.5.2]
* RM788_10250: DoxX family membrane protein [K16937; EC 1.8.5.2]
* RM788_42760: DoxX family membrane protein [K16937; EC 1.8.5.2]

This pathway is Sulfur cycle - Umezawaea sp. Da 62-37.
KEGG pathway ume01320
Class: Pathway map

Modules complete in this genome
* Assimilatory sulfate reduction, sulfate => H2S (M00176)
